One subsystem of Gut microbiome atlas model msp_0474, a genome-scale metabolic model of Dakarella massiliensis (metagenomic species pangenome msp_0474): 7 reactions.
The model file names no subsystems; reactions are grouped by the subsystem or pathway that their identifiers have in BiGG, VMH, KEGG or MetaCyc, so a group may be only a fragment of its pathway.

1. gamma-Amino-gamma-cyanobutanoate aminohydrolase, EC 3.5.5.1
   NH3 + L-Glutamate => 2 H2O + H+ + 4-Amino-4-cyanobutanoic acid  (cytosol)

2. amygdalin beta-glucosidase, EC 3.2.1.117
   H2O + (R)-Amygdalin => D-Glucose + (R)-Prunasin  (cytosol)

3. (R)-Prunasin beta-D-glucohydrolase, EC 3.2.1.118
   H2O + (R)-Prunasin => D-Glucose + Mandelonitrile  (cytosol)

4. alpha-Aminopropiononitrile aminohydrolase, EC 3.5.5.1
   NH3 + Alanine => 2 H2O + H+ + alpha-Aminopropiononitrile  (cytosol)

5. (5-Glutamyl)-peptide:amino-acid 5-glutamyltransferase, EC 2.3.2.2
   L-Glutamate + L-3-Cyanoalanine <=> H2O + gamma-Glutamyl-beta-cyanoalanine  (cytosol)

6. nitrilase, EC 3.5.5.1
   NH3 + L-Alanine => 2 H2O + H+ + alpha-Aminopropiononitrile  (cytosol)

7. gamma-Glutamyl-beta-aminopropiononitrile amidohydrolase, EC 2.3.2.2
   L-Glutamate + 3-Aminopropiononitrile <=> H2O + gamma-Glutamyl-3-aminopropiononitrile  (cytosol)

Subsystem: Cyanoamino acid metabolism